Glycolysis/gluconeogenesis in Homo sapiens
Subsystem of Recon3D_Harvey_Used_in_Script_120502 (opencobra/COBRA.papers), a genome-scale metabolic model of Homo sapiens. It holds 42 reactions and 79 genes.

- NAD+ + Ethanol => H+ + NADH + Acetaldehyde in the cytosol. Alcohol Dehydrogenase, Forward Rxn (Ethanol -> Acetaldehyde), encoded by (ADH1B and ADH1C) or ADHFE1 or (ADH1B and ADH1A) or ADH4 or ADH6 or PTGR3 or ADH1C or ADH1A or ADH5 or ADH1B or ADH1C or PTGR3 or ADH7 or (ADH1C and ADH1A).
- H2O + NADP+ + Acetaldehyde => 2 H+ + NADPH + Acetate in the cytosol. Aldehyde Dehydrogenase (Acetaldehyde, NADP) (EC 1.2.1.-, 1.2.1.4, 1.2.1.5), encoded by ALDH9A1 or ALDH3B1 or ALDH3A1 or ALDH1A2 or ALDH1A2 or ALDH3B2 or ALDH1A2 or ALDH3A2 or ALDH1B1.
- ATP C10H12N5O13P3 + CoA + Acetate => Acetyl-CoA + AMP C10H12N5O7P + Diphosphate in the cytosol. Acetyl Coenzyme A Synthetase (EC 6.2.1.1), encoded by AACS or ACSS2 or ACSS2.
- H2O + NAD+ + Acetaldehyde => 2 H+ + NADH + Acetate in the cytosol. Aldehyde Dehydrogenase (Acetaldehyde, NAD) (EC 1.2.1.3, 1.2.1.5), encoded by ALDH3A1 or ALDH7A1 or ALDH1A2 or ALDH3A2 or ALDH3B2 or ALDH1A2 or ALDH3B1 or ALDH1A1 or ALDH1A2 or ALDH9A1 or ALDH1A3 or ALDH1B1.
- NADP+ + Ethanol => H+ + NADPH + Acetaldehyde in the cytosol. Alcohol Dehydrogenase (Ethanol, NADP), Forward Reaction, encoded by AKR1A1 or AKR1A1.
- H2O + NAD+ + Acetaldehyde => 2 H+ + NADH + Acetate in the mitochondrion. Aldehyde Dehydrogenase (Acetylaldehyde, NAD), Mitochondrial (EC 1.2.1.3, 1.2.1.5), encoded by ALDH1B1 or ALDH2.
- CoA + ATP C10H12N5O13P3 + Acetate => Acetyl-CoA + AMP C10H12N5O7P + Diphosphate in the mitochondrion. Acetyl Coenzyme A Synthetase (EC 6.2.1.1), encoded by ACSS1.
- Hydrogen peroxide + Ethanol => Acetaldehyde + 2 H2O in the peroxisome. Catalase A, Peroxisomal (Ethanol) (EC 1.11.1.6), encoded by CAT.
- O2 + H+ + NADPH + Ethanol => 2 H2O + NADP+ + Acetaldehyde in the cytosol. Ethanol Monooxygenase, encoded by CYP2E1.
- FAD [mitochondrion] + Glycerol 3-phosphate [cytosol] => FADH2 [mitochondrion] + Dihydroxyacetone phosphate [cytosol]. Glycerol-3-Phosphate Dehydrogenase (FAD), Mitochondrial (EC 1.1.99.5), encoded by GPD2.
- D-Fructose 1,6-bisphosphate <=> Dihydroxyacetone phosphate + Glyceraldehyde 3-phosphate in the cytosol. Fructose-Bisphosphate Aldolase (EC 4.1.2.13), encoded by ALDOA or ALDOA or ALDOA or ALDOC or ALDOB.
- Dihydroxyacetone phosphate <=> Glyceraldehyde 3-phosphate in the cytosol. Triose-Phosphate Isomerase (EC 5.3.1.1), encoded by TPI1 or TPI1P2.
- Phosphate + NAD+ + Glyceraldehyde 3-phosphate <=> H+ + NADH + 3-Phospho-D-glyceroyl phosphate in the cytosol. Glyceraldehyde-3-Phosphate Dehydrogenase (EC 1.2.1.12, 1.2.1.59), encoded by GAPDH or GAPDHS.
- 3-Phospho-D-glyceroyl phosphate <=> H+ + 2 3 Disphospho D glycerate C3H3O10P2 in the cytosol. Diphosphoglyceromutase (EC 5.4.2.4), encoded by BPGM or PGAM1 or PGAM2 or PGAM2 or BPGM.
- H2O + 2 3 Disphospho D glycerate C3H3O10P2 => Phosphate + 3-Phospho-D-glycerate in the cytosol. Diphosphoglycerate Phosphatase, encoded by BPGM or PGAM1 or PGAM2 or PGAM2 or BPGM.
- ATP C10H12N5O13P3 + 3-Phospho-D-glycerate <=> ADP C10H12N5O10P2 + 3-Phospho-D-glyceroyl phosphate in the cytosol. Phosphoglycerate Kinase (EC 2.7.2.3), encoded by PGK1 or MIA3 or PGK2.
- H2O + 3-Phospho-D-glyceroyl phosphate => H+ + Phosphate + 3-Phospho-D-glycerate in the cytosol. Acylphosphatase (EC 3.6.1.7), encoded by RWDD2A or ACYP2 or ACYP1 or ACYP1.
- D-Glycerate 2-phosphate <=> 3-Phospho-D-glycerate in the cytosol. Phosphoglycerate Mutase (EC 5.4.2.1, 5.4.2.11, 5.4.2.12), encoded by BPGM or PGAM1 or PGAM2 or PGAM2 or BPGM.
- NAD+ + CoA + Pyruvate => NADH + CO2 + Acetyl-CoA in the mitochondrion. Pyruvate Dehydrogenase (EC 1.2.1, 1.2.1.51, 1.2.4.1), encoded by (DLD and PDHX) and (PDHA2 and PDHB) and (DLAT) or (DLD and PDHX) and (PDHA1 and PDHB) and (DLAT).
- Oxaloacetate + GTP C10H12N5O14P3 => CO2 + Phosphoenolpyruvate + GDP C10H12N5O11P2 in the cytosol. Phosphoenolpyruvate Carboxykinase (GTP), encoded by PCK1.
- H+ + Phosphoenolpyruvate + GDP C10H12N5O11P2 => Pyruvate + GTP C10H12N5O14P3 in the cytosol. GTP:Pyruvate O2-Phosphotransferase, encoded by PKLR.
- NAD+ + L-Lactate <=> H+ + Pyruvate + NADH in the cytosol. L-Lactate Dehydrogenase (EC 1.1.1.27), encoded by (LDHB and LDHA) or LDHAL6A or LDHC or LDHA or LDHC or UEVLD or LDHB or LDHAL6B.
- H+ + Phosphoenolpyruvate + CDP C9H12N3O11P2 => Pyruvate + CTP C9H12N3O14P3 in the cytosol. CTP:Pyruvate O2-Phosphotransferase, encoded by PKLR.
- H+ + UDP C9H11N2O12P2 + Phosphoenolpyruvate => Pyruvate + UTP C9H11N2O15P3 in the cytosol. UTP:Pyruvate O2-Phosphotransferase, encoded by PKLR.
- H+ + Phosphoenolpyruvate + DADP C10H12N5O9P2 => Pyruvate + DATP C10H12N5O12P3 in the cytosol. dATP:Pyruvate O2-Phosphotransferase (EC 2.7.1.40), encoded by PKLR.
- DATP C10H12N5O12P3 + D-Glucose => H+ + DADP C10H12N5O9P2 + D-Glucose 6-phosphate in the cytosol. Hexokinase (EC 2.7.1.1, 2.7.1.2), encoded by GCK or HK1 or HK2 or HK3.
- D-Glucose 6-phosphate <=> D-Fructose 6-phosphate in the cytosol. Glucose-6-Phosphate Isomerase (EC 5.3.1.9), encoded by GPI.
- ATP C10H12N5O13P3 + D-Fructose 6-phosphate => H+ + ADP C10H12N5O10P2 + D-Fructose 1,6-bisphosphate in the cytosol. Phosphofructokinase (EC 2.7.1.11), encoded by PFKP or PFKL or (PFKP and PFKL) or (PFKP and PFKM) or PFKM or (PFKP and PFKL) or PFKL or (PFKL and PFKM) or (PFKM and PFKL).
- H2O + D-Fructose 1,6-bisphosphate => Phosphate + D-Fructose 6-phosphate in the cytosol. Fructose-Bisphosphatase (EC 3.1.3.11), encoded by FBP1 or FBP2.
- Beta-D-Glucose-6-Phosphate <=> D-Fructose 6-phosphate in the cytosol. Beta-D-Glucose 6-Phosphate Ketol-Isomerase, encoded by GPI.
- D-Glucose 1-phosphate <=> D-Glucose 6-phosphate in the cytosol. Phosphoglucomutase (EC 5.4.2.2, 5.4.2.5, 5.4.2.8), encoded by PGM1 or PGM2.
- Beta-D-Glucose-6-Phosphate <=> D-Glucose 6-phosphate in the cytosol. Alpha-D-Glucose 6-Phosphate Ketol-Isomerase, encoded by GPI.
- H+ + Phosphoenolpyruvate + DGDP C10H12N5O10P2 => Pyruvate + DGTP C10H12N5O13P3 in the cytosol. dATP:Pyruvate O2-Phosphotransferase, encoded by PKLR.
- D-Glycerate 2-phosphate <=> H2O + Phosphoenolpyruvate in the cytosol. Enolase (EC 4.2.1.11), encoded by ENO1 or ENO3 or ENO3 or ENO2.
- H+ + ADP C10H12N5O10P2 + Phosphoenolpyruvate => ATP C10H12N5O13P3 + Pyruvate in the cytosol. Pyruvate Kinase (EC 2.7.1.40), encoded by PKM or PKLR or PKM or PKLR or PKM.
- GTP C10H12N5O14P3 + Oxaloacetate => CO2 + GDP C10H12N5O11P2 + Phosphoenolpyruvate in the mitochondrion. Phosphoenolpyruvate Carboxykinase (GTP) (EC 4.1.1.32), encoded by PCK2 or PCK1.
- NAD+ + L-Lactate <=> H+ + NADH + Pyruvate in the peroxisome. (S)-Lactate:NAD+ Oxidoreductase (EC 1.1.1.27), encoded by LDHB or LDHA or LDHC.
- NAD+ + Glycerol 3-phosphate <=> H+ + NADH + Dihydroxyacetone phosphate in the peroxisome. Sn-Glycerol-3-Phosphate:NAD+ 2-Oxidoreductase (EC 1.1.1.8, 1.1.1.94), encoded by GPD1.
- ITP C10H11N4O14P3 + D-Glucose => H+ + IDP C10H11N4O11P2 + D-Glucose 6-phosphate in the cytosol. Hexokinase (EC 2.7.1.1), encoded by GCK or HK1 or HK2 or HK3.
- ATP C10H12N5O13P3 + D-Glucose => H+ + ADP C10H12N5O10P2 + D-Glucose 6-phosphate in the cytosol. Hexokinase (D-Glucose:ATP) (EC 2.7.1.1, 2.7.1.2), encoded by HK1 or HKDC1 or GCK or HK1 or HK2 or GCK or HK1 or GCK or HK1 or HK3 or HK1.
- H+ + D-Glucose + Carbamoyl phosphate => CO2 + Ammonium + D-Glucose 6-phosphate in the endoplasmic reticulum. Carbamoyl Phosphate Phosphotransferase, Endoplasmic Reticulum, encoded by G6PC1 or G6PC2 or G6PC3.
- H2O + D-Glucose 6-phosphate => D-Glucose + Phosphate in the endoplasmic reticulum. Glucose-6-Phosphate Phosphatase, Edoplasmic Reticular (EC 3.1.3.58, 3.1.3.9), encoded by G6PC2 or G6PC1 or G6PC3.